Fructose and mannose metabolism in an organism or community that the file does not name
Subsystem of Shewanella_SEED_model (YongNie-PKU/GSMM-models), a genome-scale metabolic model of an organism or community that the file does not name. It holds 5 reactions and 6 genes.
The model file names no subsystems; reactions are grouped by the subsystem or pathway that their identifiers have in BiGG, VMH, KEGG or MetaCyc, so a group may be only a fragment of its pathway.

reaction | equation | compartment | EC | gene rule | PMID
rxn00627_c0: ATP:D-fructose 1-phosphotransferase | ATP + D-Fructose ⇌ ADP + H+ + D-fructose-1-phosphate | cytosol_0 | 2.7.1.3 | AAN53300.1 | -
rxn01492_c0: ATP:D-fructose-1-phosphate 6-phosphotransferase | ATP + D-fructose-1-phosphate ⇌ ADP + H+ + D-fructose-1,6-bisphosphate | cytosol_0 | 2.7.1.56 | AAN53772.1 | -
rxn01870_c0: D-Fructose 1-phosphate D-glyceraldehyde-3-phosphate-lyase | D-fructose-1-phosphate ⇌ Glycerone-phosphate + D-Glyceraldehyde | cytosol_0 | 4.1.2.13 | AAN54007.1 | -
rxn01621_c0: L-Rhamnulose-1-phosphate lactaldehyde-lyase | L-Rhamnulose 1-phosphate ⇌ Glycerone-phosphate + L-Lactaldehyde | cytosol_0 | 4.1.2.19 | AAN56533.1 | -
rxn00780_c0: ATP:D-glyceraldehyde 3-phosphotransferase | ATP + D-Glyceraldehyde ⇌ ADP + H+ + Glyceraldehyde3-phosphate | cytosol_0 | 2.7.1.28 | AAN54824.1 or AAN53586.1 | -